Pathway: Protein export - Lysinibacillus sp. MHQ-1
KEGG pathway lym03060
Organism: Lysinibacillus sp. MHQ-1 (Prokaryotes > Bacteria > Bacillati > Bacillota)
Derived from the reference map by orthology, which does not show that the pathway is active here.
Only part of this genome's gene assignments is listed here.
Class: Genetic Information Processing > Folding, sorting and degradation

Genes
- lepB (OL548_24420): signal peptidase I [K03100; EC 3.4.21.89]
- yidC (OL548_05130): YidC/Oxa1 family membrane protein insertase [K03217]
